Unassigned in an organism or community that the file does not name (part 2 of 2)
Subsystem of iEco1288_CFT073 (cslavenc/allofbiologyateth), a genome-scale metabolic model of an organism or community that the file does not name. It holds 344 reactions and 49 genes.

reaction | equation | compartment | EC | gene rule | PMID
D-Galactose exchange | D-Galactose (m_gal_e_Extracellular) => D-Galactose (m_gal_e_Extracellular_boundary) | extracellular | - | NONE | -
D-Glucosamine 6-phosphate exchange | D-Glucosamine 6-phosphate (m_gam6p_e_Extracellular) => D-Glucosamine 6-phosphate (m_gam6p_e_Extracellular_boundary) | extracellular | - | NONE | -
D-Glucosamine exchange | D-Glucosamine (m_gam_e_Extracellular) => D-Glucosamine (m_gam_e_Extracellular_boundary) | extracellular | - | NONE | -
gamma-butyrobetaine exchange | gamma-butyrobetaine (m_gbbtn_e_Extracellular) => gamma-butyrobetaine (m_gbbtn_e_Extracellular_boundary) | extracellular | - | NONE | -
GDP exchange | GDP (m_gdp_e_Extracellular) => GDP (m_gdp_e_Extracellular_boundary) | extracellular | - | NONE | -
D-Gluconate exchange | D-Gluconate (m_glcn_e_Extracellular) => D-Gluconate (m_glcn_e_Extracellular_boundary) | extracellular | - | NONE | -
D-Glucarate exchange | D-Glucarate (m_glcr_e_Extracellular) => D-Glucarate (m_glcr_e_Extracellular_boundary) | extracellular | - | NONE | -
D-Glucuronate 1-phosphate exchange | D-Glucuronate 1-phosphate (m_glcur1p_e_Extracellular) => D-Glucuronate 1-phosphate (m_glcur1p_e_Extracellular_boundary) | extracellular | - | NONE | -
D-Glucuronate exchange | D-Glucuronate (m_glcur_e_Extracellular) => D-Glucuronate (m_glcur_e_Extracellular_boundary) | extracellular | - | NONE | -
D-Glucose exchange | D-Glucose (m_glc_d_e_Extracellular) <=> D-Glucose (m_glc_d_e_Extracellular_boundary) | extracellular | - | NONE | -
L-Glutamine exchange | L-Glutamine (m_gln_l_e_Extracellular) => L-Glutamine (m_gln_l_e_Extracellular_boundary) | extracellular | - | NONE | -
L-Glutamate exchange | L-Glutamate (m_glu_l_e_Extracellular) => L-Glutamate (m_glu_l_e_Extracellular_boundary) | extracellular | - | NONE | -
D-Glyceraldehyde exchange | D-Glyceraldehyde (m_glyald_e_Extracellular) => D-Glyceraldehyde (m_glyald_e_Extracellular_boundary) | extracellular | - | NONE | -
Glycine betaine exchange | Glycine betaine (m_glyb_e_Extracellular) => Glycine betaine (m_glyb_e_Extracellular_boundary) | extracellular | - | NONE | -
Glycerol 2-phosphate exchange | Glycerol 2-phosphate (m_glyc2p_e_Extracellular) => Glycerol 2-phosphate (m_glyc2p_e_Extracellular_boundary) | extracellular | - | NONE | -
Glycerol 3-phosphate exchange | Glycerol 3-phosphate (m_glyc3p_e_Extracellular) => Glycerol 3-phosphate (m_glyc3p_e_Extracellular_boundary) | extracellular | - | NONE | -
Glycolate exchange | Glycolate (m_glyclt_e_Extracellular) => Glycolate (m_glyclt_e_Extracellular_boundary) | extracellular | - | NONE | -
Glycerol exchange | Glycerol (m_glyc_e_Extracellular) => Glycerol (m_glyc_e_Extracellular_boundary) | extracellular | - | NONE | -
(R)-Glycerate exchange | (R)-Glycerate (m_glyc_r_e_Extracellular) => (R)-Glycerate (m_glyc_r_e_Extracellular_boundary) | extracellular | - | NONE | -
Glycine exchange | Glycine (m_gly_e_Extracellular) => Glycine (m_gly_e_Extracellular_boundary) | extracellular | - | NONE | -
GMP exchange | GMP (m_gmp_e_Extracellular) => GMP (m_gmp_e_Extracellular_boundary) | extracellular | - | NONE | -
Guanosine exchange | Guanosine (m_gsn_e_Extracellular) => Guanosine (m_gsn_e_Extracellular_boundary) | extracellular | - | NONE | -
Oxidized glutathione exchange | Oxidized glutathione (m_gthox_e_Extracellular) => Oxidized glutathione (m_gthox_e_Extracellular_boundary) | extracellular | - | NONE | -
Reduced glutathione exchange | Reduced glutathione (m_gthrd_e_Extracellular) => Reduced glutathione (m_gthrd_e_Extracellular_boundary) | extracellular | - | NONE | -
GTP exchange | GTP (m_gtp_e_Extracellular) => GTP (m_gtp_e_Extracellular_boundary) | extracellular | - | NONE | -
Guanine exchange | Guanine (m_gua_e_Extracellular) => Guanine (m_gua_e_Extracellular_boundary) | extracellular | - | NONE | -
Hydrogen peroxide exchange | Hydrogen peroxide (m_h2o2_e_Extracellular) => Hydrogen peroxide (m_h2o2_e_Extracellular_boundary) | extracellular | - | NONE | -
H2O exchange | H2O (m_h2o_e_Extracellular) <=> H2O (m_h2o_e_Extracellular_boundary) | extracellular | - | NONE | -
Hydrogen sulfide exchange | Hydrogen sulfide (m_h2s_e_Extracellular) => Hydrogen sulfide (m_h2s_e_Extracellular_boundary) | extracellular | - | NONE | -
H2 exchange | H2 (m_h2_e_Extracellular) => H2 (m_h2_e_Extracellular_boundary) | extracellular | - | NONE | -
hepta-acylated core oligosaccharide lipid A (E. coli) exchange | hepta-acylated core oligosaccharide lipid A (E. coli) (m_hacolipa_e_Extracellular) => hepta-acylated core oligosaccharide lipid A (E. coli) (m_hacolipa_e_Extracellular_boundary) | extracellular | - | NONE | -
hepta-acylated KDO(2)-lipid (A) exchange | hepta-acylated KDO(2)-lipid (A) (m_halipa_e_Extracellular) => hepta-acylated KDO(2)-lipid (A) (m_halipa_e_Extracellular_boundary) | extracellular | - | NONE | -
Hexadecanoate (n-C16:0) exchange | Hexadecanoate (n-C16:0) (m_hdca_e_Extracellular) => Hexadecanoate (n-C16:0) (m_hdca_e_Extracellular_boundary) | extracellular | - | NONE | -
hexadecenoate (n-C16:1) exchange | Hexadecenoate (n-C16:1) (m_hdcea_e_Extracellular) => Hexadecenoate (n-C16:1) (m_hdcea_e_Extracellular_boundary) | extracellular | - | NONE | -
Hg2+ exchange | Hg2+ (m_hg2_e_Extracellular) => Hg2+ (m_hg2_e_Extracellular_boundary) | extracellular | - | NONE | -
L-Histidine exchange | L-Histidine (m_his_l_e_Extracellular) => L-Histidine (m_his_l_e_Extracellular_boundary) | extracellular | - | NONE | -
L-Homoserine exchange | L-Homoserine (m_hom_l_e_Extracellular) => L-Homoserine (m_hom_l_e_Extracellular_boundary) | extracellular | - | NONE | -
Hypoxanthine exchange | Hypoxanthine (m_hxan_e_Extracellular) => Hypoxanthine (m_hxan_e_Extracellular_boundary) | extracellular | - | NONE | -
Hexanoate (n-C6:0) exchange | Hexanoate (n-C6:0) (m_hxa_e_Extracellular) => Hexanoate (n-C6:0) (m_hxa_e_Extracellular_boundary) | extracellular | - | NONE | -
H+ exchange | H+ (m_h_e_Extracellular) <=> H+ (m_h_e_Extracellular_boundary) | extracellular | - | NONE | -
L-Idonate exchange | L-Idonate (m_idon_l_e_Extracellular) => L-Idonate (m_idon_l_e_Extracellular_boundary) | extracellular | - | NONE | -
L-Isoleucine exchange | L-Isoleucine (m_ile_l_e_Extracellular) => L-Isoleucine (m_ile_l_e_Extracellular_boundary) | extracellular | - | NONE | -
IMP exchange | IMP (m_imp_e_Extracellular) => IMP (m_imp_e_Extracellular_boundary) | extracellular | - | NONE | -
Indole exchange | Indole (m_indole_e_Extracellular) => Indole (m_indole_e_Extracellular_boundary) | extracellular | - | NONE | -
myo-Inositol exchange | myo-Inositol (m_inost_e_Extracellular) => myo-Inositol (m_inost_e_Extracellular_boundary) | extracellular | - | NONE | -
Inosine exchange | Inosine (m_ins_e_Extracellular) => Inosine (m_ins_e_Extracellular_boundary) | extracellular | - | NONE | -
Isethionic acid exchange | Isethionic acid (m_isetac_e_Extracellular) => Isethionic acid (m_isetac_e_Extracellular_boundary) | extracellular | - | NONE | -
KDO(2)-lipid IV(A) exchange | KDO(2)-lipid IV(A) (m_kdo2lipid4_e_Extracellular) => KDO(2)-lipid IV(A) (m_kdo2lipid4_e_Extracellular_boundary) | extracellular | - | NONE | -
K+ exchange | potassium (m_k_e_Extracellular) <=> potassium (m_k_e_Extracellular_boundary) | extracellular | - | NONE | -
D-lactate exchange | D-Lactate (m_lac_d_e_Extracellular) => D-Lactate (m_lac_d_e_Extracellular_boundary) | extracellular | - | NONE | -
L-Lactate exchange | L-Lactate (m_lac_l_e_Extracellular) => L-Lactate (m_lac_l_e_Extracellular_boundary) | extracellular | - | NONE | -
L-alanine-D-glutamate-meso-2,6-diaminoheptanedioate-D-alanine exchange | L-alanine-D-glutamate-meso-2,6-diaminoheptanedioate-D-alanine (m_laladglumdapdala_e_Extracellular) => L-alanine-D-glutamate-meso-2,6-diaminoheptanedioate-D-alanine (m_laladglumdapdala_e_Extracellular_boundary) | extracellular | - | NONE | -
L-alanine-D-glutamate-meso-2,6-diaminoheptanedioate exchange | L-alanine-D-glutamate-meso-2,6-diaminoheptanedioate (m_laladglumdap_e_Extracellular) => L-alanine-D-glutamate-meso-2,6-diaminoheptanedioate (m_laladglumdap_e_Extracellular_boundary) | extracellular | - | NONE | -
Lactose exchange | Lactose (m_lcts_e_Extracellular) => Lactose (m_lcts_e_Extracellular_boundary) | extracellular | - | NONE | -
L-Leucine exchange | L-Leucine (m_leu_l_e_Extracellular) => L-Leucine (m_leu_l_e_Extracellular_boundary) | extracellular | - | NONE | -
cold adapted KDO(2)-lipid (A) exchange | cold adapted KDO(2)-lipid (A) (m_lipa_cold_e_Extracellular) => cold adapted KDO(2)-lipid (A) (m_lipa_cold_e_Extracellular_boundary) | extracellular | - | NONE | -
KDO(2)-lipid (A) exchange | KDO(2)-lipid (A) (m_lipa_e_Extracellular) => KDO(2)-lipid (A) (m_lipa_e_Extracellular_boundary) | extracellular | - | NONE | -
L-Lysine exchange | L-Lysine (m_lys_l_e_Extracellular) => L-Lysine (m_lys_l_e_Extracellular_boundary) | extracellular | - | NONE | -
L-Lyxose exchange | L-Lyxose (m_lyx_l_e_Extracellular) => L-Lyxose (m_lyx_l_e_Extracellular_boundary) | extracellular | - | NONE | -
Maltohexaose exchange | Maltohexaose (m_malthx_e_Extracellular) => Maltohexaose (m_malthx_e_Extracellular_boundary) | extracellular | - | NONE | -
Maltopentaose exchange | Maltopentaose (m_maltpt_e_Extracellular) => Maltopentaose (m_maltpt_e_Extracellular_boundary) | extracellular | - | NONE | -
Maltotriose exchange | Maltotriose (m_malttr_e_Extracellular) => Maltotriose (m_malttr_e_Extracellular_boundary) | extracellular | - | NONE | -
Maltotetraose exchange | Maltotetraose (m_maltttr_e_Extracellular) => Maltotetraose (m_maltttr_e_Extracellular_boundary) | extracellular | - | NONE | -
Maltose exchange | Maltose (m_malt_e_Extracellular) => Maltose (m_malt_e_Extracellular_boundary) | extracellular | - | NONE | -
D-Malate exchange | D-Malate (m_mal_d_e_Extracellular) => D-Malate (m_mal_d_e_Extracellular_boundary) | extracellular | - | NONE | -
L-Malate exchange | L-Malate (m_mal_l_e_Extracellular) => L-Malate (m_mal_l_e_Extracellular_boundary) | extracellular | - | NONE | -
D-Mannose 6-phosphate exchange | D-Mannose 6-phosphate (m_man6p_e_Extracellular) => D-Mannose 6-phosphate (m_man6p_e_Extracellular_boundary) | extracellular | - | NONE | -
2(alpha-D-Mannosyl)-D-glycerate exchange | 2(alpha-D-Mannosyl)-D-glycerate (m_manglyc_e_Extracellular) => 2(alpha-D-Mannosyl)-D-glycerate (m_manglyc_e_Extracellular_boundary) | extracellular | - | NONE | -
D-Mannose exchange | D-Mannose (m_man_e_Extracellular) => D-Mannose (m_man_e_Extracellular_boundary) | extracellular | - | NONE | -
Melibiose exchange | Melibiose (m_melib_e_Extracellular) => Melibiose (m_melib_e_Extracellular_boundary) | extracellular | - | NONE | -
L-methionine-R-sulfoxide exchange | L-methionine-R-sulfoxide (m_metsox_r_l_e_Extracellular) => L-methionine-R-sulfoxide (m_metsox_r_l_e_Extracellular_boundary) | extracellular | - | NONE | -
L-Methionine S-oxide exchange | L-Methionine Sulfoxide (m_metsox_s_l_e_Extracellular) => L-Methionine Sulfoxide (m_metsox_s_l_e_Extracellular_boundary) | extracellular | - | NONE | -
D-Methionine exchange | D-Methionine (m_met_d_e_Extracellular) => D-Methionine (m_met_d_e_Extracellular_boundary) | extracellular | - | NONE | -
L-Methionine exchange | L-Methionine (m_met_l_e_Extracellular) => L-Methionine (m_met_l_e_Extracellular_boundary) | extracellular | - | NONE | -
Mg exchange | magnesium (m_mg2_e_Extracellular) <=> magnesium (m_mg2_e_Extracellular_boundary) | extracellular | - | NONE | -
myo-Inositol hexakisphosphate exchange | myo-Inositol hexakisphosphate (m_minohp_e_Extracellular) => myo-Inositol hexakisphosphate (m_minohp_e_Extracellular_boundary) | extracellular | - | NONE | -
S-Methyl-L-methionine exchange | S-Methyl-L-methionine (m_mmet_e_Extracellular) => S-Methyl-L-methionine (m_mmet_e_Extracellular_boundary) | extracellular | - | NONE | -
Mn2+ exchange | Mn2+ (m_mn2_e_Extracellular) <=> Mn2+ (m_mn2_e_Extracellular_boundary) | extracellular | - | NONE | -
D-Mannitol exchange | D-Mannitol (m_mnl_e_Extracellular) => D-Mannitol (m_mnl_e_Extracellular_boundary) | extracellular | - | NONE | -
Molybdate exchange | Molybdate (m_mobd_e_Extracellular) <=> Molybdate (m_mobd_e_Extracellular_boundary) | extracellular | - | NONE | -
methanesulfonate exchange | methanesulfonate (m_mso3_e_Extracellular) => methanesulfonate (m_mso3_e_Extracellular_boundary) | extracellular | - | NONE | -
Nitrous oxide exchange | Nitrous oxide (m_n2o_e_Extracellular) => Nitrous oxide (m_n2o_e_Extracellular_boundary) | extracellular | - | NONE | -
Sodium exchange | Sodium (m_na1_e_Extracellular) => Sodium (m_na1_e_Extracellular_boundary) | extracellular | - | NONE | -
Nicotinate exchange | Nicotinate (m_nac_e_Extracellular) => Nicotinate (m_nac_e_Extracellular_boundary) | extracellular | - | NONE | -
Ammonia exchange | Ammonium (m_nh4_e_Extracellular) <=> Ammonium (m_nh4_e_Extracellular_boundary) | extracellular | - | NONE | -
Ni2+ exchange | nickel (m_ni2_e_Extracellular) => nickel (m_ni2_e_Extracellular_boundary) | extracellular | - | NONE | -
NMN exchange | NMN (m_nmn_e_Extracellular) => NMN (m_nmn_e_Extracellular_boundary) | extracellular | - | NONE | -
Nitrite exchange | Nitrite (m_no2_e_Extracellular) => Nitrite (m_no2_e_Extracellular_boundary) | extracellular | - | NONE | -
Nitrate exchange | Nitrate (m_no3_e_Extracellular) => Nitrate (m_no3_e_Extracellular_boundary) | extracellular | - | NONE | -
Nitric oxide exchange | Nitric oxide (m_no_e_Extracellular) => Nitric oxide (m_no_e_Extracellular_boundary) | extracellular | - | NONE | -
(O16 antigen)x4 core oligosaccharide lipid A exchange | (O16 antigen)x4 core oligosaccharide lipid A (m_o16a4colipa_e_Extracellular) => (O16 antigen)x4 core oligosaccharide lipid A (m_o16a4colipa_e_Extracellular_boundary) | extracellular | - | NONE | -
Superoxide anion exchange | Superoxide anion (m_o2s_e_Extracellular) => Superoxide anion (m_o2s_e_Extracellular_boundary) | extracellular | - | NONE | -
O2 exchange | O2 (m_o2_e_Extracellular) <=> O2 (m_o2_e_Extracellular_boundary) | extracellular | - | NONE | -
octadecanoate (n-C18:0) exchange | octadecanoate (n-C18:0) (m_ocdca_e_Extracellular) => octadecanoate (n-C18:0) (m_ocdca_e_Extracellular_boundary) | extracellular | - | NONE | -
octadecenoate (n-C18:1) exchange | octadecenoate (n-C18:1) (m_ocdcea_e_Extracellular) => octadecenoate (n-C18:1) (m_ocdcea_e_Extracellular_boundary) | extracellular | - | NONE | -
octanoate (n-C8:0) exchange | octanoate (n-C8:0) (m_octa_e_Extracellular) => octanoate (n-C8:0) (m_octa_e_Extracellular_boundary) | extracellular | - | NONE | -
Ornithine exchange | Ornithine (m_orn_e_Extracellular) => Ornithine (m_orn_e_Extracellular_boundary) | extracellular | - | NONE | -
Orotate exchange | Orotate (m_orot_e_Extracellular) => Orotate (m_orot_e_Extracellular_boundary) | extracellular | - | NONE | -
Phenylacetaldehyde exchange | Phenylacetaldehyde (m_pacald_e_Extracellular) => Phenylacetaldehyde (m_pacald_e_Extracellular_boundary) | extracellular | - | NONE | -
Phenethylamine exchange | Phenethylamine (m_peamn_e_Extracellular) => Phenethylamine (m_peamn_e_Extracellular_boundary) | extracellular | - | NONE | -
Protoheme exchange | Protoheme (m_pheme_e_Extracellular) => Protoheme (m_pheme_e_Extracellular_boundary) | extracellular | - | NONE | -
L-Phenylalanine exchange | L-Phenylalanine (m_phe_l_e_Extracellular) => L-Phenylalanine (m_phe_l_e_Extracellular_boundary) | extracellular | - | NONE | -
Phosphate exchange | Phosphate (m_pi_e_Extracellular) <=> Phosphate (m_pi_e_Extracellular_boundary) | extracellular | - | NONE | -
(R)-Pantothenate exchange | (R)-Pantothenate (m_pnto_r_e_Extracellular) => (R)-Pantothenate (m_pnto_r_e_Extracellular_boundary) | extracellular | - | NONE | -
Propanal exchange | Propanal (m_ppal_e_Extracellular) => Propanal (m_ppal_e_Extracellular_boundary) | extracellular | - | NONE | -
Propionate exchange | Propionate (n-C3:0) (m_ppa_e_Extracellular) => Propionate (n-C3:0) (m_ppa_e_Extracellular_boundary) | extracellular | - | NONE | -
Phenylpropanoate exchange | Phenylpropanoate (m_pppn_e_Extracellular) => Phenylpropanoate (m_pppn_e_Extracellular_boundary) | extracellular | - | NONE | -
Phosphonate exchange | Phosphonate (m_ppt_e_Extracellular) => Phosphonate (m_ppt_e_Extracellular_boundary) | extracellular | - | NONE | -
L-Prolinylglycine exchange | L-Prolinylglycine (m_progly_e_Extracellular) => L-Prolinylglycine (m_progly_e_Extracellular_boundary) | extracellular | - | NONE | -
L-Proline exchange | L-Proline (m_pro_l_e_Extracellular) => L-Proline (m_pro_l_e_Extracellular_boundary) | extracellular | - | NONE | -
psicoselysine exchange | psicoselysine (m_psclys_e_Extracellular) => psicoselysine (m_psclys_e_Extracellular_boundary) | extracellular | - | NONE | -
O-Phospho-L-serine exchange | O-Phospho-L-serine (m_pser_l_e_Extracellular) => O-Phospho-L-serine (m_pser_l_e_Extracellular_boundary) | extracellular | - | NONE | -
Putrescine exchange | Putrescine (m_ptrc_e_Extracellular) => Putrescine (m_ptrc_e_Extracellular_boundary) | extracellular | - | NONE | -
Pyruvate exchange | Pyruvate (m_pyr_e_Extracellular) => Pyruvate (m_pyr_e_Extracellular_boundary) | extracellular | - | NONE | -
alpha-D-Ribose 5-phosphate exchange | alpha-D-Ribose 5-phosphate (m_r5p_e_Extracellular) => alpha-D-Ribose 5-phosphate (m_r5p_e_Extracellular_boundary) | extracellular | - | NONE | -
D-Ribose exchange | D-Ribose (m_rib_d_e_Extracellular) => D-Ribose (m_rib_d_e_Extracellular_boundary) | extracellular | - | NONE | -
L-Rhamnose exchange | L-Rhamnose (m_rmn_e_Extracellular) => L-Rhamnose (m_rmn_e_Extracellular_boundary) | extracellular | - | NONE | -
D-Sorbitol exchange | D-Sorbitol (m_sbt_d_e_Extracellular) => D-Sorbitol (m_sbt_d_e_Extracellular_boundary) | extracellular | - | NONE | -
D-Serine exchange | D-Serine (m_ser_d_e_Extracellular) => D-Serine (m_ser_d_e_Extracellular_boundary) | extracellular | - | NONE | -
L-Serine exchange | L-Serine (m_ser_l_e_Extracellular) => L-Serine (m_ser_l_e_Extracellular_boundary) | extracellular | - | NONE | -
Shikimate exchange | Shikimate (m_skm_e_Extracellular) => Shikimate (m_skm_e_Extracellular_boundary) | extracellular | - | NONE | -
sulfur dioxide exchange | sulfur dioxide (m_so2_e_Extracellular) => sulfur dioxide (m_so2_e_Extracellular_boundary) | extracellular | - | NONE | -
Sulfite exchange | Sulfite (m_so3_e_Extracellular) => Sulfite (m_so3_e_Extracellular_boundary) | extracellular | - | NONE | -
Sulfate exchange | Sulfate (m_so4_e_Extracellular) <=> Sulfate (m_so4_e_Extracellular_boundary) | extracellular | - | NONE | -
Spermidine exchange | Spermidine (m_spmd_e_Extracellular) => Spermidine (m_spmd_e_Extracellular_boundary) | extracellular | - | NONE | -
Succinate exchange | Succinate (m_succ_e_Extracellular) => Succinate (m_succ_e_Extracellular_boundary) | extracellular | - | NONE | -
Sucrose exchange | Sucrose (m_sucr_e_Extracellular) => Sucrose (m_sucr_e_Extracellular_boundary) | extracellular | - | NONE | -
sulfoacetate exchange | sulfoacetate (m_sulfac_e_Extracellular) => sulfoacetate (m_sulfac_e_Extracellular_boundary) | extracellular | - | NONE | -
L-tartrate exchange | L-tartrate (m_tartr_l_e_Extracellular) => L-tartrate (m_tartr_l_e_Extracellular_boundary) | extracellular | - | NONE | -
Taurine exchange | Taurine (m_taur_e_Extracellular) => Taurine (m_taur_e_Extracellular_boundary) | extracellular | - | NONE | -
Thiocyanate exchange | Thiocyanate (m_tcynt_e_Extracellular) => Thiocyanate (m_tcynt_e_Extracellular_boundary) | extracellular | - | NONE | -
Thiamin exchange | Thiamin (m_thm_e_Extracellular) => Thiamin (m_thm_e_Extracellular_boundary) | extracellular | - | NONE | -
L-Threonine O-3-phosphate exchange | L-Threonine O-3-phosphate (m_thrp_e_Extracellular) => L-Threonine O-3-phosphate (m_thrp_e_Extracellular_boundary) | extracellular | - | NONE | -
L-Threonine exchange | L-Threonine (m_thr_l_e_Extracellular) => L-Threonine (m_thr_l_e_Extracellular_boundary) | extracellular | - | NONE | -
Thymidine exchange | Thymidine (m_thymd_e_Extracellular) => Thymidine (m_thymd_e_Extracellular_boundary) | extracellular | - | NONE | -
Thymine exchange | Thymine (m_thym_e_Extracellular) => Thymine (m_thym_e_Extracellular_boundary) | extracellular | - | NONE | -
Trimethylamine N-oxide exchange | Trimethylamine N-oxide (m_tmao_e_Extracellular) => Trimethylamine N-oxide (m_tmao_e_Extracellular_boundary) | extracellular | - | NONE | -
Trimethylamine exchange | trimethylamine (m_tma_e_Extracellular) => trimethylamine (m_tma_e_Extracellular_boundary) | extracellular | - | NONE | -
Trehalose exchange | Trehalose (m_tre_e_Extracellular) => Trehalose (m_tre_e_Extracellular_boundary) | extracellular | - | NONE | -
L-Tryptophan exchange | L-Tryptophan (m_trp_l_e_Extracellular) => L-Tryptophan (m_trp_l_e_Extracellular_boundary) | extracellular | - | NONE | -
Thiosulfate exchange | Thiosulfate (m_tsul_e_Extracellular) => Thiosulfate (m_tsul_e_Extracellular_boundary) | extracellular | - | NONE | -
tetradecanoate (n-C14:0) exchange | tetradecanoate (n-C14:0) (m_ttdca_e_Extracellular) => tetradecanoate (n-C14:0) (m_ttdca_e_Extracellular_boundary) | extracellular | - | NONE | -
tetradecenoate (n-C14:1) exchange | tetradecenoate (n-C14:1) (m_ttdcea_e_Extracellular) => tetradecenoate (n-C14:1) (m_ttdcea_e_Extracellular_boundary) | extracellular | - | NONE | -
tungstate exchange | tungstate (m_tungs_e_Extracellular) => tungstate (m_tungs_e_Extracellular_boundary) | extracellular | - | NONE | -
Tyramine exchange | Tyramine (m_tym_e_Extracellular) => Tyramine (m_tym_e_Extracellular_boundary) | extracellular | - | NONE | -
Phosphotyrosine exchange | Phosphotyrosine (m_tyrp_e_Extracellular) => Phosphotyrosine (m_tyrp_e_Extracellular_boundary) | extracellular | - | NONE | -
L-Tyrosine exchange | L-Tyrosine (m_tyr_l_e_Extracellular) => L-Tyrosine (m_tyr_l_e_Extracellular_boundary) | extracellular | - | NONE | -
UDP-N-acetyl-D-glucosamine exchange | UDP-N-acetyl-D-glucosamine (m_uacgam_e_Extracellular) => UDP-N-acetyl-D-glucosamine (m_uacgam_e_Extracellular_boundary) | extracellular | - | NONE | -
UDP-N-acetyl-D-galactosamine exchange | UDP-N-acetyl-D-galactosamine (m_udpacgal_e_Extracellular) => UDP-N-acetyl-D-galactosamine (m_udpacgal_e_Extracellular_boundary) | extracellular | - | NONE | -
UDPgalactose exchange | UDPgalactose (m_udpgal_e_Extracellular) => UDPgalactose (m_udpgal_e_Extracellular_boundary) | extracellular | - | NONE | -
UDP-D-glucuronate exchange | UDP-D-glucuronate (m_udpglcur_e_Extracellular) => UDP-D-glucuronate (m_udpglcur_e_Extracellular_boundary) | extracellular | - | NONE | -
UDPglucose exchange | UDPglucose (m_udpg_e_Extracellular) => UDPglucose (m_udpg_e_Extracellular_boundary) | extracellular | - | NONE | -
UMP exchange | UMP (m_ump_e_Extracellular) => UMP (m_ump_e_Extracellular_boundary) | extracellular | - | NONE | -
Uracil exchange | Uracil (m_ura_e_Extracellular) => Uracil (m_ura_e_Extracellular_boundary) | extracellular | - | NONE | -
Urea exchange | Urea (m_urea_e_Extracellular) => Urea (m_urea_e_Extracellular_boundary) | extracellular | - | NONE | -
Uridine exchange | Uridine (m_uri_e_Extracellular) => Uridine (m_uri_e_Extracellular_boundary) | extracellular | - | NONE | -
L-Valine exchange | L-Valine (m_val_l_e_Extracellular) => L-Valine (m_val_l_e_Extracellular_boundary) | extracellular | - | NONE | -
Xanthine exchange | Xanthine (m_xan_e_Extracellular) => Xanthine (m_xan_e_Extracellular_boundary) | extracellular | - | NONE | -
Xanthosine 5'-phosphate exchange | Xanthosine 5'-phosphate (m_xmp_e_Extracellular) => Xanthosine 5'-phosphate (m_xmp_e_Extracellular_boundary) | extracellular | - | NONE | -
Xanthosine exchange | Xanthosine (m_xtsn_e_Extracellular) => Xanthosine (m_xtsn_e_Extracellular_boundary) | extracellular | - | NONE | -
L-Xylulose exchange | L-Xylulose (m_xylu_l_e_Extracellular) => L-Xylulose (m_xylu_l_e_Extracellular_boundary) | extracellular | - | NONE | -
D-Xylose exchange | D-Xylose (m_xyl_d_e_Extracellular) => D-Xylose (m_xyl_d_e_Extracellular_boundary) | extracellular | - | NONE | -
Zinc exchange | Zinc (m_zn2_e_Extracellular) <=> Zinc (m_zn2_e_Extracellular_boundary) | extracellular | - | NONE | -
flavodoxin reductase (NADPH) | NADPH + flavodoxin (oxidized) + H+ => flavodoxin (reduced) + NADP+ | cytosol | 1.18.1.2 | (c0771 and c4876) or (c3475 and c4876) | -
FMN phosphatase | H+ + FMN + H2O => Riboflavin + Phosphate | cytosol | - | (c0929) or (c4733) | -
core biomass reaction | 0.04889 phosphatidylethanolamine (dihexadec-9enoyl, n-C16:1) [periplasm] + 0.2905 L-Isoleucine [cytosol] + 0.01389 two disacharide linked murein units, pentapeptide crosslinked tetrapeptide (A2pm->D-ala) (middle of chain) [periplasm] + 0.02233 phosphatidylethanolamine (dihexadecanoyl, n-C16:0) [cytosol] + 0.2537 L-Threonine [cytosol] + 0.000576 CoA [cytosol] + 0.000447 NADP+ [cytosol] + 0.2958 L-Arginine [cytosol] + 0.1537 L-Methionine [cytosol] + 0.000223 S-Adenosyl-L-methionine [cytosol] + 0.007106 Fe3+ [cytosol] + 0.05684 L-Tryptophan [cytosol] + 0.2411 L-Asparagine [cytosol] + 0.000223 Pyridoxal 5'-phosphate [cytosol] + 0.1441 UTP [cytosol] + 0.02702 dGTP [cytosol] + 0.2151 GTP [cytosol] + 0.001831 NAD+ [cytosol] + 0.1759 L-Phenylalanine [cytosol] + 0.000223 FAD [cytosol] + 0.004737 Calcium [cytosol] + 0.000223 2-Octaprenyl-6-hydroxyphenol [cytosol] + 0.2632 L-Glutamate [cytosol] + 0.000223 Protoheme [cytosol] + 0.000223 5,10-Methylenetetrahydrofolate [cytosol] + 0.04148 phosphatidylethanolamine (dihexadecanoyl, n-C16:0) [periplasm] + 0.02632 phosphatidylethanolamine (dihexadec-9enoyl, n-C16:1) [cytosol] + 0.4505 L-Leucine [cytosol] + 0.01945 KDO(2)-lipid IV(A) [extracellular] + 54.462 H2O [cytosol] + 0.1776 potassium [cytosol] + 0.2632 L-Glutamine [cytosol] + 0.003158 Co2+ [cytosol] + 0.02617 dTTP [cytosol] + 0.3432 L-Lysine [cytosol] + 0.000223 Thiamine diphosphate [cytosol] + 0.000223 5,6,7,8-Tetrahydrofolate [cytosol] + 0.02702 dCTP [cytosol] + 5.5e-05 Undecaprenyl diphosphate [cytosol] + 0.004737 Chloride [cytosol] + 0.2211 L-Proline [cytosol] + 0.1379 L-Tyrosine [cytosol] + 59.984 ATP [cytosol] + 0.09158 L-Cysteine [cytosol] + 0.4232 L-Valine [cytosol] + 0.007106 Fe2+ [cytosol] + 0.003158 Mn2+ [cytosol] + 0.007895 magnesium [cytosol] + 0.09474 L-Histidine [cytosol] + 0.003158 Cu2+ [cytosol] + 0.003158 Molybdate [cytosol] + 0.003948 Sulfate [cytosol] + 0.1335 CTP [cytosol] + 0.2158 L-Serine [cytosol] + 0.000223 Siroheme [cytosol] + 0.003158 Zinc [cytosol] + 0.02617 dATP [cytosol] + 0.6126 Glycine [cytosol] + 0.011843 Ammonium [cytosol] + 0.000223 Riboflavin [cytosol] + 0.2411 L-Aspartate [cytosol] + 0.5137 L-Alanine [cytosol] + 0.000223 10-Formyltetrahydrofolate [cytosol] => 0.7739 Diphosphate [cytosol] + 59.81 ADP [cytosol] + 59.806 Phosphate [cytosol] + 59.81 H+ [cytosol] | several | - | NONE | -
Galactosamine-6-phosphate deaminase | galactosamine-6-P + H2O => Ammonium + D-Tagatose 6-phosphate | cytosol | - | c3898 | -
glutaredoxin reductase | glutaredoxin (oxidized) + 2 Reduced glutathione => glutaredoxin (reduced) + Oxidized glutathione | cytosol | 1.8.4.2 | (c4433) or (c0982) or (c2048) or (c1331) | -
glutathione S-transferase | Reduced glutathione + 1-chloro-2,4-dinitrobenzene <=> H+ + 2,4-dinitrophenyl-S-glutathione + hydrochloric acid | cytosol | - | (c2027) or (c2844) or (c2845) | -
HCO3 equilibration reaction | CO2 + H2O <=> H+ + Bicarbonate | cytosol | 4.2.1.1 | c0155 | -
N5-glutamine methyltransferase | L-Glutamine + S-Adenosyl-L-methionine => S-Adenosyl-L-homocysteine + N5-methyl-L-glutamine + H+ | cytosol | - | c2876 | -
oxamate transcarbamoylase | Phosphate + Oxalureate => Oxamate + Carbamoyl phosphate | cytosol | 2.1.3.5 | NONE | -
Sink needed to allow oxamate to leave system | Oxamate (m_oxam_c_Cytosol) => Oxamate (m_oxam_c_Cytosol_boundary) | cytosol | - | NONE | -
Phosphonate hydrogenase (periplasm) | H2O + Phosphonate => Phosphate + H2 | periplasm | - | c0490 | -
retro-aldol cleavage | 2-keto-3-deoxy-L-rhamnonate (KDR) <=> Pyruvate + D-Lactaldehyde | cytosol | - | c2787 | -
Selenophosphate synthase | Selenide + H2O + ATP => AMP + Phosphate + Selenophosphate | cytosol | 2.7.9.3 | c2167 | -
(1R,6R)-2-succinyl-6-hydroxy-2,4-cyclohexadiene-1-carboxylate synthase | 2-succinyl-5-enolpyruvyl-6-hydroxy-3-cyclohexene-1-carboxylate => Pyruvate + H+ + (1R,6R)-6-hydroxy-2-succinylcyclohexa-2,4-diene-1-carboxylate | cytosol | - | c2807 | -
superoxide dismutase | 2 Superoxide anion + 2 H+ => Hydrogen peroxide + O2 | cytosol | 1.15.1.1 | (c4859) or (c2050) | -
superoxide dismutase | 2 H+ + 2 Superoxide anion => Hydrogen peroxide + O2 | periplasm | 1.15.1.1 | c2038 | -
hydrogen peroxide reductase (thioredoxin) | Reduced thioredoxin + Hydrogen peroxide => Oxidized thioredoxin + 2 H2O | cytosol | - | (c3008 and c3107) or (c3008 and c4701) | -
uricase | 2 H2O + O2 + Urate => CO2 + Allantoin + Hydrogen peroxide | cytosol | 1.7.3.3 | NONE | -
formyl-CoA transferase | oxalate + formyl-CoA => Formate + oxalyl-CoA | cytosol | - | c2910 | -
oxalyl-CoA carboxylase | H+ + oxalyl-CoA <=> formyl-CoA + CO2 | cytosol | - | c2909 | -